Butanoate metabolism in Caldicellulosiruptor bescii (strain ATCC BAA-1888 / DSM 6725 / Z-1320)
Subsystem of Path2Models BMID000000140995, a genome-scale metabolic model of Caldicellulosiruptor bescii (strain ATCC BAA-1888 / DSM 6725 / Z-1320). It holds 9 reactions and 21 genes.
The model assigns no subsystems; reactions are grouped by the KEGG pathway of their KEGG reaction, so a group may be only a fragment of its pathway. Arrows are two-way because the pipeline did not curate directions.

- succinate(2-) + Ubiquinone <=> Ubiquinol + fumarate(2-) in the intracellular. Succinate:ubiquinone oxidoreductase (EC 1.3.5.1), encoded by ATHE_RS10465 [Athe_2084].
- 4 H(+) + H2O + trans-glutaconyl-CoA <=> 3 H(+) + 2-Hydroxyglutaryl-CoA in the intracellular. R03937 (EC 4.2.1.-), encoded by MetaCyc_GH8H_201_MONOMER.
- H(+) + trans-glutaconyl-CoA <=> CO(2) + crotonoyl-CoA(4-) in the intracellular. Glutaconyl-1-CoA carboxy-lyase (EC 1.3.8.6, 4.1.1.70), encoded by MetaCyc_GH8H_1335_MONOMER.
- H(+) + CO(2) + reduced ferredoxin + acetyl-CoA(4-) <=> CoA + oxidized ferredoxin + pyruvate in the intracellular. pyruvate:ferredoxin 2-oxidoreductase (CoA-acetylating) (EC 1.2.7.-, 1.2.7.1), encoded by ATHE_RS04390 [Athe_0874] or ATHE_RS04395 [Athe_0875] or porA [Athe_0876] or ATHE_RS04405 [Athe_0877] or ATHE_RS08580 [Athe_1708] or ATHE_RS08585 [Athe_1709] or ATHE_RS03495 [Athe_0702] or lpdA [Athe_0703] or MetaCyc_GH8H_892_MONOMER or MetaCyc_GH8H_1027_MONOMER or MetaCyc_GH8H_1117_MONOMER or MetaCyc_GH8H_1746_MONOMER or MetaCyc_GH8H_891_MONOMER.
- H(+) + 2 pyruvate <=> CO(2) + 2-acetyllactate in the intracellular. pyruvate:pyruvate acetaldehydetransferase (decarboxylating) (EC 2.2.1.6, 4.1.3.18), encoded by ilvB [Athe_0502] or ilvN [Athe_0503] or ilvB [Athe_0666] or MetaCyc_GH8H_512_MONOMER or MetaCyc_GH8H_677_MONOMER or MetaCyc_GH8H_511_MONOMER.
- CoA + pyruvate <=> acetyl-CoA(4-) + formate in the intracellular. Acetyl-CoA:formate C-acetyltransferase (EC 1.97.1.4, 2.3.1.54), encoded by ATHE_RS03495 [Athe_0702] or lpdA [Athe_0703] or ATHE_RS04390 [Athe_0874] or ATHE_RS04395 [Athe_0875] or porA [Athe_0876] or ATHE_RS04405 [Athe_0877] or ATHE_RS08580 [Athe_1708] or ATHE_RS08585 [Athe_1709].
- acetyl-CoA(4-) + butyrate <=> butanoyl-CoA + acetate in the intracellular. Butanoyl-CoA:acetate CoA-transferase (EC 2.8.3.8), no gene assigned.
- H(+) + butanoyl-CoA + NADPH <=> butanal + CoA + NADP(+) in the intracellular. butanal:NADP+ oxidoreductase (CoA-acylating) (EC 1.2.1.10, 1.2.1.57), no gene assigned.
- H(+) + butanal + NADPH <=> butan-1-ol + NADP(+) in the intracellular. R03545 (EC 1.1.1.-), no gene assigned.

Genes: ATHE_RS04390, ATHE_RS04395, porA, ATHE_RS04405, ATHE_RS08580, ATHE_RS08585, ATHE_RS03495, lpdA, MetaCyc_GH8H_892_MONOMER, MetaCyc_GH8H_1027_MONOMER, MetaCyc_GH8H_1117_MONOMER, MetaCyc_GH8H_1746_MONOMER, MetaCyc_GH8H_891_MONOMER, ilvB, ilvN, MetaCyc_GH8H_512_MONOMER, MetaCyc_GH8H_677_MONOMER, MetaCyc_GH8H_511_MONOMER, ATHE_RS10465, MetaCyc_GH8H_201_MONOMER, MetaCyc_GH8H_1335_MONOMER